Terpenoid backbone biosynthesis in Mageeibacillus indolicus UPII9-5
Subsystem of 699246.3 (emmamglass/ProbioticsAndWomensHealth), a genome-scale metabolic model of Mageeibacillus indolicus UPII9-5. It holds 11 reactions and 9 genes.
The model file names no subsystems; reactions are grouped by the subsystem or pathway that their identifiers have in BiGG, VMH, KEGG or MetaCyc, so a group may be only a fragment of its pathway.
Gene identifiers with a prefix, such as clo:HMPREF0868_0939, appear to be sequence matches in KEGG and can belong to other species.

1. 1-Deoxy-D-xylulose-5-phosphate isomeroreductase, EC 1.1.1.267
   2-C-methyl-D-erythritol4-phosphate + NADP <=> 1-deoxy-D-xylulose5-phosphate + NADPH + H+  (cytosol)
   Genes: clo:HMPREF0868_0939

2. (E)-4-hydroxy-3-methylbut-2-en-1-yl-diphosphate:oxidized ferredoxin, EC 1.17.7.1
   2-C-methyl-D-erythritol2-4-cyclodiphosphate + 2 H+ + 2 Reducedferredoxin <=> H2O + 1-Hydroxy-2-methyl-2-butenyl 4-diphosphate + 2 Oxidizedferredoxin  (cytosol)
   Genes: clo:HMPREF0868_0937

3. (E)-4-hydroxy-3-methylbut-2-en-1-yl diphosphate reductase, EC 1.17.1.2
   1-Hydroxy-2-methyl-2-butenyl 4-diphosphate + NADH + H+ => DMAPP + H2O + NAD  (cytosol)
   Genes: ccoh:SAMEA4530647_1133

4. (2E,6E)-farnesyl diphosphate synthetase, EC 2.5.1.1
   Isopentenyldiphosphate + DMAPP => PPi + H+ + Geranyldiphosphate  (cytosol)
   Genes: clo:HMPREF0868_1233

5. (2E,6E)-farnesyl diphosphate synthase, EC 2.5.1.10
   Geranyldiphosphate + Isopentenyldiphosphate => PPi + H+ + Farnesyldiphosphate  (cytosol)
   Genes: clo:HMPREF0868_1233

6. Heppp Synthase, EC 2.5.1.30
   4 Isopentenyldiphosphate + Farnesyldiphosphate => all-trans-Heptaprenyl diphosphate + 4 PPi + 4 H+  (cytosol)
   Genes: clo:HMPREF0868_1446 or lpil:LIP_3428

7. Trans,Trans-Farnesyl-Diphosphate:Isopentenyl-Diphosphate Farnesyltranstransferase, EC 2.5.1.29
   Isopentenyldiphosphate + Farnesyldiphosphate => Geranylgeranyl diphosphate + PPi + H+  (cytosol)
   Genes: clo:HMPREF0868_1233

8. (E)-4-hydroxy-3-methylbut-2-en-1-yl diphosphate reductase, EC 1.17.1.2
   NADPH + H+ + 1-Hydroxy-2-methyl-2-butenyl 4-diphosphate => H2O + NADP + Isopentenyldiphosphate  (cytosol)
   Genes: ccoh:SAMEA4530647_1133

9. Di-Trans,Poly-Cis-Decaprenyl-Diphosphate:Isopentenyl-Diphosphate, EC 2.5.1.31
   trans,trans,cis-Geranylgeranyl diphosphate + 7 Isopentenyldiphosphate => Bactoprenyl diphosphate + 7 PPi + 7 H+  (cytosol)
   Genes: clo:HMPREF0868_0941

10. 2-C-methyl-D-erythritol 2,4-cyclodiphosphate synthase, EC 4.6.1.12
   CMP + 2-C-methyl-D-erythritol2-4-cyclodiphosphate => 2-phospho-4--cytidine5-diphospho-2-C-methyl-D-erythritol  (cytosol)
   Genes: clo:HMPREF0868_0731

11. Cdp-Me Kinase, EC 2.7.1.148
   4--cytidine5-diphospho-2-C-methyl-D-erythritol + ATP <=> ADP + H+ + 2-phospho-4--cytidine5-diphospho-2-C-methyl-D-erythritol  (cytosol)
   Genes: clo:HMPREF0868_1298